metaCycRxns (SysBioChalmers/RAVEN): furfural degradation
Organism: an organism or community that the file does not name
8 reactions.

1. RXN-15854
   Furfural + H2O → 2-(dihydroxymethyl)furan

2. RXN-13100
   2-(dihydroxymethyl)furan + O2 → 2-Furoate + H2O2 + H+

3. 2-Furoate:CoA ligase (AMP-forming), EC 6.2.1.31
   2-Furoate + ATP + CoA → AMP + 2-Furoyl-CoA + PPi

4. 2-furoyl coenzyme A dehydrogenase, EC 1.3.99.8
   an oxidized electron carrier + 2-Furoyl-CoA + H2O → A(H2) + S-(5-Hydroxy-2-furoyl)-CoA

5. RXN-13095
   S-(5-Hydroxy-2-furoyl)-CoA ⇌ 5-oxo-2-furoyl-CoA
   Evidence: PMID 20194784

6. RXN-13096
   5-oxo-2-furoyl-CoA + H2O → (2Z)-2-hydroxypent-2-enedioyl-CoA + H+

7. RXN-13097
   (2Z)-2-hydroxypent-2-enedioyl-CoA ⇌ 2-Oxoglutaroyl-CoA
   Evidence: PMID 20194784

8. RXN-13098
   2-Oxoglutaroyl-CoA + H2O → 2-Oxoglutarate + CoA + H+